1-butanol autotrophic biosynthesis (engineered) in an organism or community that the file does not name
Subsystem of output_orthofinder_from_UTI89 (PaulineGHG/aucomana), a genome-scale metabolic model of an organism or community that the file does not name. It holds 5 reactions and 8 genes.

- 2-phospho-D-glycerate ⇌ H2O + phosphoenolpyruvate in the cytosol. enolase, encoded by ECIAI1_2887.
- H+ + phosphoenolpyruvate + ADP → pyruvate + ATP in the cytosol. pyruvate kinase I, encoded by (ECIAI1_1927) or (ECIAI1_1728).
- pyruvate + CoA + NAD+ → acetyl-CoA + CO2 + NADH in the cytosol. pyruvate dehydrogenase, encoded by (ECIAI1_0911) or (ECIAI1_0113).
- 2-phospho-D-glycerate ⇌ 3-phospho-D-glycerate in the cytosol. 2,3-bisphosphoglycerate-independent phosphoglycerate mutase, encoded by (ECIAI1_0723) or (ECIAI1_3785).
- 3-phospho-D-glycerate + ATP ⇌ 3-phospho-D-glyceroyl phosphate + ADP in the cytosol. phosphoglycerate kinase, encoded by ECIAI1_3046.

Genes: ECIAI1_2887, ECIAI1_0723, ECIAI1_3785, ECIAI1_1927, ECIAI1_1728, ECIAI1_3046, ECIAI1_0911, ECIAI1_0113